pyridoxal 5'-phosphate salvage I in an organism or community that the file does not name
Subsystem of bin_013 (David-Lee86/min-com-choc), a genome-scale metabolic model of an organism or community that the file does not name. It holds 6 reactions and 3 genes.

reaction | equation | compartment | EC | gene rule | PMID
Pyridoxine:NADP+ 4-oxidoreductase | NADP+ + pyridoxine <-> H+ + NADPH + pyridoxal | cytosol | - | - | -
ATP:pyridoxal 5'-phosphotransferase | pyridoxal + ATP -> pyridoxal 5'-phosphate + H+ + ADP | cytosol | - | (bin_013_contig36_815_1678_+) or (bin_013_contig54_3_461_-) | -
ATP:pyridoxal 5'-phosphotransferase | ATP + pyridoxine -> H+ + ADP + pyridoxine 5'-phosphate | cytosol | - | (bin_013_contig36_815_1678_+) or (bin_013_contig54_3_461_-) | -
Pyridoxine 5-phosphate:oxygen oxidoreductase (deaminating) | dioxygen + pyridoxine 5'-phosphate -> hydrogen peroxide + pyridoxal 5'-phosphate | cytosol | - | bin_013_contig54_1938_2630_- | -
ATP:pyridoxal 5'-phosphotransferase | ATP + pyridoxamine -> H+ + ADP + pyridoxamine 5'-phosphate | cytosol | - | (bin_013_contig36_815_1678_+) or (bin_013_contig54_3_461_-) | -
Pyridoxamine-5'-phosphate:oxygen oxidoreductase (deaminating) | dioxygen + H2O + pyridoxamine 5'-phosphate -> ammonium + hydrogen peroxide + pyridoxal 5'-phosphate | cytosol | - | bin_013_contig54_1938_2630_- | -

Genes: bin_013_contig54_1938_2630_-, bin_013_contig36_815_1678_+, bin_013_contig54_3_461_-